AGORA 1.03 Streptococcus parasanguinis ATCC 903: Aminosugar metabolism
Organism: Streptococcus parasanguinis ATCC 903
18 reactions and 17 genes.

- N-acetylneuraminate -> N-acetyl-D-mannosamine + pyruvate in the cytosol. N-Acetylneuraminate lyase (EC 4.1.3.3), encoded by g.3590.peg.304 or g.3590.peg.304.
- N-acetyl-D-mannosamine + ATP -> N-acetyl-D-mannosamine 6-phosphate(2-) + ADP + H+ in the cytosol. N-Acetyl-D-Mannosamine Kinase (EC 2.7.1.60), encoded by g.3590.peg.323 or g.3590.peg.122.
- N-acetyl-D-mannosamine 6-phosphate(2-) <-> N-acetyl-D-glucosamine 6-phosphate(2-) in the cytosol. N-acetylmannosamine 6-phosphate epimerase (EC 5.1.3.9), encoded by g.3590.peg.692.
- N-acetyl-D-glucosamine 6-phosphate(2-) <-> N-Acetyl-D-glucosamine 1-phosphate in the cytosol. Phosphoacetylglucosamine Mutase (EC 5.4.2.3), encoded by g.3590.peg.1967.
- N-Acetyl-D-glucosamine 1-phosphate + H+ + UTP -> Diphosphate + UDP-N-acetyl-alpha-D-glucosamine(2-) in the cytosol. UDP-N-Acetylglucosamine Diphosphorylase (EC 2.7.7.23), encoded by 888048.3.peg.1959.
- UDP-N-acetyl-alpha-D-glucosamine(2-) <-> UDP-N-acetyl-D-mannosamine in the cytosol. UDP-N-acetylglucosamine 2-epimerase (EC 5.1.3.14), encoded by g.3590.peg.669.
- UDP-N-acetyl-D-mannosamine + Undecaprenyl diphospho N-acetyl-glucosamine <-> N-Acetyl-beta-D-mannosaminyl-1,4-N-acetyl-D- glucosaminyldiphosphoundecaprenol + H+ + UDP in the cytosol. beta-1,4-N-acetylmannosaminyltransferase, encoded by unknown gene.
- H2O + UDP-N-acetyl-alpha-D-glucosamine(2-) <-> N-acetyl-D-mannosamine + H+ + UDP in the cytosol. UDP-N-acetyl-D-glucosamine 2-epimerase (Hydrolysis) (EC 3.2.1.183, 5.1.3.14, 5.1.3.7), encoded by g.3590.peg.669.
- UDP-N-acetyl-alpha-D-glucosamine(2-) <-> UDP-N-acetyl-D-galactosamine(2-) in the cytosol. UDP-N-Acetylglucosamine 4-Epimerase (EC 5.1.3.2, 5.1.3.7), encoded by g.3590.peg.1828.
- Phosphoenolpyruvate + UDP-N-acetyl-alpha-D-glucosamine(2-) <-> phosphate + UDP-N-acetyl-3-O-(1-carboxyvinyl)-D-glucosamine in the cytosol. UDP-N-acetylglucosamine 1-carboxyvinyltransferase (EC 2.5.1.7), encoded by g.3590.peg.1760 or g.3590.peg.100.
- N-acetyl-D-glucosamine 6-phosphate(2-) + H2O -> acetate + D-Glucosamine 6-phosphate in the cytosol. N-Acetylglucosamine-6-Phosphate Deacetylase (EC 3.5.1.25), encoded by g.3590.peg.879.
- D-Glucosamine 6-phosphate + H2O -> D-Fructose 6-phosphate + Ammonium in the cytosol. Glucosamine-6-Phosphate Deaminase (EC 3.5.99.6), encoded by g.3590.peg.1454.
- D-Fructose 6-phosphate + L-glutamine -> D-Glucosamine 6-phosphate + L-glutamate(1-) in the cytosol. Glutamine-Fructose-6-Phosphate Transaminase (EC 2.6.1.16), encoded by 888048.3.peg.1659.
- N,N-diacetylchitobiose + H2O <-> 2 N-acetyl-D-glucosamine in the cytosol. Hexosaminidase (EC 3.2.1.52), encoded by g.3590.peg.392.
- N-acetyl-D-glucosamine + ATP -> N-acetyl-D-glucosamine 6-phosphate(2-) + ADP + H+ in the cytosol. N-Acetylglucosamine Kinase (EC 2.7.1.59), no gene assigned.
- CDPglucose -> CDP-4-dehydro-6-deoxy-D-glucose + H2O in the cytosol. CDPglucose 4,6-hydro-lyase, encoded by g.3590.peg.725.
- N-acetylneuraminate + CTP -> CMP-N-acetyl-beta-neuraminate(2-) + Diphosphate in the cytosol. CMP Sialic Acid Synthase, encoded by g.3590.peg.644.
- UDP-D-galactose(2-) -> UDP-D-galacto-1,4-furanose in the cytosol. UDPgalactopyranose mutase (EC 5.4.99.9), encoded by g.3590.peg.397.